Selenocompound metabolism in Enterococcus faecium (strain Aus0004)
Subsystem of Path2Models BMID000000141712, a genome-scale metabolic model of Enterococcus faecium (strain Aus0004). It holds 7 reactions and 7 genes.
The model assigns no subsystems; reactions are grouped by the KEGG pathway of their KEGG reaction, so a group may be only a fragment of its pathway. Arrows are two-way because the pipeline did not curate directions.

1. Hydrogen selenide:NADP+ oxidoreductase (MNXR15372_i), EC 1.8.1.2, 1.8.1.9
   2 H(+) + 3 H2O + 3 NADP(+) + hydrogen selenide ⇌ 5 H(+) + selenous acid + 3 NADPH  (intracellular)
   Genes: EFAU004_02003 or EFAU004_02225

2. Selenomethionine:tRNAMet ligase (AMP-forming) (MNXR59708_i), EC 6.1.1.10
   diphosphate(3-) + AMP + Sem-tRNA(Met) ⇌ L-selenomethionine + ATP + tRNA(Met)  (intracellular)
   Genes: EFAU004_02273

3. 5-methyltetrahydropteroyltri-L-glutamate:L-selenohomocysteine Se-methyltransferase (MNXR61122_i), EC 2.1.1.13, 2.1.1.14
   5 H(+) + L-selenomethionine + tetrahydropteroyltri-L-glutamate(4-) ⇌ 5 H(+) + selenohomocysteine + 5-methyltetrahydropteroyltri-L-glutamate(4-)  (intracellular)
   Genes: EFAU004_00689

4. Selenocystathionine L-homocysteine-lyase (deaminating) (MNXR15847_i), EC 4.4.1.8
   2 H(+) + NH4(+) + pyruvate + selenohomocysteine ⇌ 2 H(+) + L-selenocystathionine + H2O  (intracellular)
   Genes: EFAU004_00463 or EFAU004_02223

5. L-selenocysteine selenide-lyase (L-alanine-forming) (MNXR57189_i), EC 4.4.1.16
   H(+) + L-alanine zwitterion + an oxidized electron acceptor + hydrogen selenide ⇌ AH2 + L-selenocysteine zwitterion  (intracellular)
   Genes: EFAU004_00562

6. Se-methyl-L-selenocysteine methaneselenol-lyase (deaminating; pyruvate-forming) (MNXR61123_i), EC 4.4.1.16
   H2O + Se-methyl-L-selenocysteine zwitterion ⇌ NH4(+) + pyruvate + methylselenol  (intracellular)
   Genes: EFAU004_00562

7. methaneselenol:NADP+ oxidoreductase (MNXR61128_i), EC 1.8.1.9
   2 H2O + 2 NADP(+) + methylselenol ⇌ 2 H(+) + Methylselenic acid + 2 NADPH  (intracellular)
   Genes: EFAU004_02003 or EFAU004_02225

Genes: EFAU004_02003, EFAU004_02225, EFAU004_02273, EFAU004_00562, EFAU004_00463, EFAU004_02223, EFAU004_00689